A KEGG organism pathway
Organism: Acinetobacter baumannii AB031 (Prokaryotes > Bacteria > other Gammaproteobacteria > Acinetobacter)
Projected from a reference pathway through KEGG orthologs, so not all of it need apply to this organism.

[Reaction sequence 1]
Step 1: D-Fructose 6-phosphate => D-Glucosamine 6-phosphate. L-Glutamine + D-Fructose 6-phosphate <=> L-Glutamate + D-Glucosamine 6-phosphate (R00768, EC 2.6.1.16). Catalysed by glutamine---fructose-6-phosphate transaminase (isomerizing): IX88_01780.
Step 2: D-Glucosamine 6-phosphate <=> alpha-D-Glucosamine 1-phosphate. alpha-D-Glucosamine 1-phosphate <=> D-Glucosamine 6-phosphate (R02060, EC 5.4.2.10). Catalysed by phosphoglucosamine mutase: glmM (IX88_01380), IX88_03745.
Step 3: alpha-D-Glucosamine 1-phosphate => N-Acetyl-alpha-D-glucosamine 1-phosphate. Acetyl-CoA + alpha-D-Glucosamine 1-phosphate <=> CoA + N-Acetyl-alpha-D-glucosamine 1-phosphate (R05332, EC 2.3.1.157). Catalysed by bifunctional UDP-N-acetylglucosamine pyrophosphorylase / glucosamine-1-phosphate N-acetyltransferase: glmU (IX88_01775).
Step 4: N-Acetyl-alpha-D-glucosamine 1-phosphate => UDP-N-acetyl-alpha-D-glucosamine. UTP + N-Acetyl-alpha-D-glucosamine 1-phosphate <=> Diphosphate + UDP-N-acetyl-alpha-D-glucosamine (R00416, EC 2.7.7.23). Catalysed by bifunctional UDP-N-acetylglucosamine pyrophosphorylase / glucosamine-1-phosphate N-acetyltransferase: glmU.
Step 5: UDP-N-acetyl-alpha-D-glucosamine => UDP-N-acetyl-3-(1-carboxyvinyl)-D-glucosamine. Phosphoenolpyruvate + UDP-N-acetyl-alpha-D-glucosamine <=> UDP-N-acetyl-3-(1-carboxyvinyl)-D-glucosamine + Orthophosphate (R00660, EC 2.5.1.7). Catalysed by UDP-N-acetylglucosamine 1-carboxyvinyltransferase: IX88_05365.
Step 6: UDP-N-acetyl-3-(1-carboxyvinyl)-D-glucosamine => UDP-N-acetylmuramate. UDP-N-acetylmuramate + NAD+ <=> UDP-N-acetyl-3-(1-carboxyvinyl)-D-glucosamine + NADH + H+ (R03191, EC 1.3.1.98). Catalysed by UDP-N-acetylmuramate dehydrogenase: IX88_12735. Alternatively: UDP-N-acetylmuramate + NADP+ <=> UDP-N-acetyl-3-(1-carboxyvinyl)-D-glucosamine + NADPH + H+ (R03192, EC 1.3.1.98). Catalysed by UDP-N-acetylmuramate dehydrogenase: IX88_12735.

[Reaction sequence 2]
Step 1: 1,6-Anhydro-N-acetyl-beta-muramate => N-Acetylmuramic acid 6-phosphate. ATP + 1,6-Anhydro-N-acetyl-beta-muramate + H2O <=> ADP + N-Acetylmuramic acid 6-phosphate (R12755, EC 2.7.1.170). Catalysed by anhydro-N-acetylmuramic acid kinase: IX88_02140.
Step 2: N-Acetylmuramic acid 6-phosphate => N-Acetylmuramate. N-Acetylmuramic acid 6-phosphate + H2O <=> N-Acetylmuramate + Orthophosphate (R11785, EC 3.1.3.105). Catalysed by N-acetyl-D-muramate 6-phosphate phosphatase: IX88_02495.
Step 3: N-Acetylmuramate => N-Acetylmuramic acid alpha-1-phosphate. N-Acetylmuramate + ATP <=> N-Acetylmuramic acid alpha-1-phosphate + ADP (R11024, EC 2.7.1.221). Catalysed by N-acetylmuramate 1-kinase: IX88_09760.
Step 4: N-Acetylmuramic acid alpha-1-phosphate => UDP-N-acetylmuramate. N-Acetylmuramic acid alpha-1-phosphate + UTP <=> UDP-N-acetylmuramate + Diphosphate (R11025, EC 2.7.7.99). Catalysed by N-acetyl-alpha-D-muramate 1-phosphate uridylyltransferase: IX88_09765.

[Reaction sequence 3 (genes listed for only part of it)]
Step 1: alpha-D-Glucose => alpha-D-Glucose 6-phosphate. Reaction R01786 or R02189. No gene is listed for this step.
Step 2: alpha-D-Glucose 6-phosphate <=> D-Glucose 1-phosphate. D-Glucose 1-phosphate <=> alpha-D-Glucose 6-phosphate (R00959, EC 5.4.2.2). Catalysed by phosphomannomutase / phosphoglucomutase: IX88_06410.
Step 3: D-Glucose 1-phosphate <=> UDP-glucose. UTP + D-Glucose 1-phosphate <=> Diphosphate + UDP-glucose (R00289, EC 2.7.7.9). Catalysed by UTP--glucose-1-phosphate uridylyltransferase: IX88_02630.

[Further reactions]
UDP-glucose => UDP-glucuronate. UDP-glucose + H2O + 2 NAD+ <=> UDP-glucuronate + 2 NADH + 2 H+ (R00286, EC 1.1.1.22). Catalysed by UDPglucose 6-dehydrogenase: IX88_02635.
D-Mannose 6-phosphate <=> D-Mannose 1-phosphate (R01818, EC 5.4.2.8). Catalysed by phosphomannomutase: IX88_02655; phosphomannomutase / phosphoglucomutase: IX88_06410.
UDP-glucose <=> UDP-alpha-D-galactose (R00291, EC 5.1.3.2). Catalysed by UDP-glucose 4-epimerase: IX88_02645, IX88_12165.
UDP-N-acetyl-alpha-D-glucosamine <=> UDP-N-acetyl-D-mannosamine (R00420, EC 5.1.3.14). Catalysed by UDP-N-acetylglucosamine 2-epimerase (non-hydrolysing): IX88_15655.
N-Acetyl-D-glucosamine => N-Acetyl-alpha-D-glucosamine 1-phosphate. N-Acetyl-D-glucosamine + ATP <=> N-Acetyl-alpha-D-glucosamine 1-phosphate + ADP (R08968, EC 2.7.1.162, 2.7.1.-). Catalysed by N-acetylmuramate 1-kinase: IX88_09760.
Chitobiose => N-Acetyl-D-glucosamine. Chitobiose + H2O <=> 2 N-Acetyl-D-glucosamine (R00022, EC 3.2.1.52). Catalysed by beta-N-acetylhexosaminidase: IX88_04765.
alpha-D-Glucose 6-phosphate <=> beta-D-Fructose 6-phosphate (R02740, EC 5.3.1.9). Catalysed by glucose-6-phosphate isomerase: IX88_02640.
alpha-D-Glucose 6-phosphate <=> D-Fructose 6-phosphate (R13199, EC 5.3.1.9). Catalysed by glucose-6-phosphate isomerase: IX88_02640.

Name of this pathway: Amino sugar and nucleotide sugar metabolism - Acinetobacter baumannii AB031
KEGG pathway abaa00520
Class: Metabolism > Glycan biosynthesis and metabolism

[Modules complete in this genome]
UDP-GlcNAc biosynthesis, prokaryotes, Fru-6P => UDP-GlcNAc (M00909)
UDP-MurNAc biosynthesis, Fru-6P => UDP-MurNAc (M00995)
UDP-MurNAc biosynthesis, anhMurNAc => UDP-MurNAc (M00996)
